One subsystem of Bacteroides thetaiotaomicron VPI-5482 (cgj-tang/MAMBO_MCMC_run), a genome-scale metabolic model of Bacteroides thetaiotaomicron: 6 reactions and 3 genes.
The model file names no subsystems; reactions are grouped by the subsystem or pathway that their identifiers have in BiGG, VMH, KEGG or MetaCyc, so a group may be only a fragment of its pathway.

1. 4-hydroxy-3-methylbut-2-enyl diphosphate reductase (NADP), reversible, EC 1.17.1.2
   1-hydroxy-2-methyl-2-(E)-butenyl 4-diphosphate + H+ + NADPH ⇌ Dimethylallyl diphosphate + H2O + NADP+  (cytosol)
   Genes: 6666666.58896.peg.2214 [g241]

2. 1-deoxy-D-xylulose reductoisomerase, reversible, EC 1.1.1.267
   1-deoxy-D-xylulose 5-phosphate + H+ + NADPH ⇌ 2-C-methyl-D-erythritol 4-phosphate + NADP+  (cytosol)
   Genes: 6666666.58896.peg.2146 [g254]

3. isopentenyl-diphosphateNAD(P)+ oxidoreductase, EC 1.17.1.2
   1-hydroxy-2-methyl-2-(E)-butenyl 4-diphosphate + H+ + NADPH → H2O + Isopentenyl diphosphate + NADP+  (cytosol)
   Genes: 6666666.58896.peg.2214 [g241]

4. geranylgeranyltranstransferase, EC 2.5.1.81
   2-trans,6-trans,10-trans-geranylgeranyl diphosphate(3-) + Isopentenyl diphosphate → all-trans-Pentaprenyl diphosphate + Diphosphate  (cytosol)
   Genes: 6666666.58896.peg.3487 [g239]

5. trans-pentaprenyltranstransferase, EC 2.5.1.90
   Isopentenyl diphosphate + all-trans-Pentaprenyl diphosphate → all-trans-Hexaprenyl diphosphate + Diphosphate  (cytosol)
   Genes: 6666666.58896.peg.3487 [g239]

6. all-trans-Heptaprenyltransferase, EC 2.5.1.90
   all-trans-Heptaprenyl diphosphate + Isopentenyl diphosphate → all-trans-Octaprenyl diphosphate + Diphosphate  (cytosol)
   Genes: 6666666.58896.peg.3487 [g239]

Genes: 6666666.58896.peg.2214, 6666666.58896.peg.2146, 6666666.58896.peg.3487

Subsystem: Terpenoid backbone biosynthesis